One subsystem of 1719.86 (emmamglass/Bacterial_Pathogens_GENRE_Database), a genome-scale metabolic model of Corynebacterium pseudotuberculosis: 6 reactions and 3 genes.
The model file names no subsystems; reactions are grouped by the subsystem or pathway that their identifiers have in BiGG, VMH, KEGG or MetaCyc, so a group may be only a fragment of its pathway.
Gene identifiers with a prefix, such as cpk:CP1002_10485, appear to be sequence matches in KEGG and can belong to other species.

1. Prephytoene-Diphosphate Synthase, EC 2.5.1.32, 2.5.1.99
   2 Geranylgeranyl diphosphate => PPi + H+ + Prephytoene diphosphate  (cytosol)
   Genes: cpk:CP1002_10485

2. Prephytoene-Diphosphate Synthase, EC 2.5.1.32
   Prephytoene diphosphate <=> 15-cis-Phytoene + PPi + H+  (cytosol)
   Genes: cpk:CP1002_10485

3. 15-cis-phytoene:acceptor oxidoreductase, EC 1.3.99.28, 1.3.99.29, 1.3.99.30
   15-cis-Phytoene + A <=> Phytofluene + AH2  (cytosol)
   Genes: aau:AAur_0318

4. Neurosporene, hydrogen-donor:oxygen oxidoreductase, EC 1.3.5.6, 1.3.99.26, 1.3.99.30
   Neurosporene + O2 + AH2 <=> Lycopene + 2 H2O + A  (cytosol)
   Genes: aau:AAur_0318

5. PSase, EC 2.5.1.32
   Prephytoene diphosphate <=> Phytoene + PPi + H+  (cytosol)
   Genes: cpk:CP1002_10485

6. 4,4'-diaponeurosporenoate glucosyltransferase, EC 2.4.1.-
   4,4'-Diaponeurosporenic acid => Glycosyl-4,4'-diaponeurosporenoate  (cytosol)
   Genes: dth:DICTH_0070

Genes: cpk:CP1002_10485, aau:AAur_0318, dth:DICTH_0070

Subsystem: Carotenoid biosynthesis